A KEGG organism pathway
Organism: Staphylococcus aureus subsp. aureus ST228/10497 (MRSA) (Prokaryotes > Bacteria > Bacilli > Staphylococcus)
The steps and any description are KEGG's general ones. This genome's genes are matched to them by orthology.

## Reactions
- D-Ribose 5-phosphate + D-Glyceraldehyde 3-phosphate + L-Glutamine => Pyridoxal phosphate. D-Ribose 5-phosphate + D-Glyceraldehyde 3-phosphate + L-Glutamine <=> Pyridoxal phosphate + L-Glutamate + 3 H2O + Orthophosphate (R10089, EC 4.3.3.6). Catalysed by pyridoxal 5'-phosphate synthase pdxS subunit: pdxS (SAI2T2_1003960); pyridoxal 5'-phosphate synthase pdxT subunit: pdxT (SAI2T2_1003970).
- O-Phospho-4-hydroxy-L-threonine => 4-Hydroxy-L-threonine. O-Phospho-4-hydroxy-L-threonine + H2O <=> 4-Hydroxy-L-threonine + Orthophosphate (R05086, EC 4.2.3.1). Catalysed by threonine synthase: thrC (SAI2T2_1009570).
- Pyridoxal => Pyridoxal phosphate. ATP + Pyridoxal <=> ADP + Pyridoxal phosphate (R00174, EC 2.7.1.35). Catalysed by pyridoxine kinase: SAI2T2_1004480.
- Pyridoxine => Pyridoxine phosphate. ATP + Pyridoxine <=> ADP + Pyridoxine phosphate (R01909, EC 2.7.1.35). Catalysed by pyridoxine kinase: SAI2T2_1004480.
- Pyridoxamine => Pyridoxamine phosphate. ATP + Pyridoxamine <=> ADP + Pyridoxamine phosphate (R02493, EC 2.7.1.35). Catalysed by pyridoxine kinase: SAI2T2_1004480.

Name of this pathway: Vitamin B6 metabolism - Staphylococcus aureus subsp. aureus ST228/10497 (MRSA)
KEGG pathway sauj00750
Class: Metabolism > Metabolism of cofactors and vitamins

## Modules complete in this genome
- Pyridoxal phosphate biosynthesis, R5P + glyceraldehyde-3P + glutamine => pyridoxal-P (M00916)
